One subsystem of iYL1228 strain model KP12782, a genome-scale metabolic model of Klebsiella pneumoniae strain KP12782: 121 reactions and 59 genes.

1. 2',3'-cyclic-nucleotide phosphodiesterase (UMP) (periplasm), EC 3.1.4.16
   2',3'-Cyclic UMP + H2O → 3 UMP C9H11N2O9P + H+  (periplasm)
   Genes: cpdB [KPN_04607]

2. 3'-nucleotidase (UMP) (periplasm), EC 3.1.3.6
   3 UMP C9H11N2O9P + H2O → Phosphate + Uridine  (periplasm)
   Genes: cpdB [KPN_04607]

3. 2',3'-cyclic-nucleotide phosphodiesterase (CMP) (periplasm), EC 3.1.4.16
   2',3'-Cyclic CMP + H2O → 3 CMP C9H12N3O8P + H+  (periplasm)
   Genes: cpdB [KPN_04607]

4. 3'-nucleotidase (CMP) (periplasm), EC 3.1.3.6
   3 CMP C9H12N3O8P + H2O → Cytidine + Phosphate  (periplasm)
   Genes: cpdB [KPN_04607]

5. 2',3'-cyclic-nucleotide phosphodiesterase (AMP) (periplasm), EC 3.1.4.16
   2',3'-Cyclic AMP + H2O → 3 AMP C10H12N5O7P + H+  (periplasm)
   Genes: cpdB [KPN_04607]

6. 3'-nucleotidase (AMP) (periplasm), EC 3.1.3.6
   3 AMP C10H12N5O7P + H2O → Adenosine + Phosphate  (periplasm)
   Genes: cpdB [KPN_04607]

7. 2',3'-cyclic-nucleotide phosphodiesterase (GMP) (periplasm), EC 3.1.4.16
   2',3'-Cyclic GMP + H2O → Guanosine 3 phosphate C10H12N5O8P + H+  (periplasm)
   Genes: cpdB [KPN_04607]

8. 3'-nucleotidase (GMP) (periplasm), EC 3.1.3.6
   Guanosine 3 phosphate C10H12N5O8P + H2O → Guanosine + Phosphate  (periplasm)
   Genes: cpdB [KPN_04607]

9. Adenylate kinase, EC 2.7.4.3
   AMP C10H12N5O7P + ATP C10H12N5O13P3 ⇌ 2 ADP C10H12N5O10P2  (cytosol)
   Genes: adk [KPN_00456]

10. Adentylate kinase (GTP), EC 2.7.4.10, 2.7.4.4
   AMP C10H12N5O7P + GTP C10H12N5O14P3 ⇌ ADP C10H12N5O10P2 + GDP C10H12N5O11P2  (cytosol)
   Genes: adk [KPN_00456]

11. Adentylate kinase (ITP)
   AMP C10H12N5O7P + ITP C10H11N4O14P3 ⇌ ADP C10H12N5O10P2 + IDP C10H11N4O11P2  (cytosol)
   Genes: adk [KPN_00456]

12. Adenylate cyclase, EC 4.6.1.1
   ATP C10H12N5O13P3 → CAMP C10H11N5O6P + Diphosphate  (cytosol)
   Genes: cyaA [KPN_04305]

13. 3',5'-cyclic-nucleotide phosphodiesterase, EC 3.1.4.17, 3.1.4.53
   CAMP C10H11N5O6P + H2O → AMP C10H12N5O7P + H+  (cytosol)
   Genes: KPN_02455

14. ADPribose diphosphatase, EC 3.6.1.13
   ADPribose C15H21N5O14P2 + H2O → AMP C10H12N5O7P + 2 H+ + Alpha-D-Ribose 5-phosphate  (cytosol)
   Genes: yrfE [KPN_03768]

15. AMP nucleosidase, EC 3.2.2.4
   AMP C10H12N5O7P + H2O → Adenine + Alpha-D-Ribose 5-phosphate  (cytosol)
   Genes: amn [KPN_02445]

16. Adenine phosphoribosyltransferase, EC 2.4.2.7, 2.4.2.8
   Adenine + 5-Phospho-alpha-D-ribose 1-diphosphate → AMP C10H12N5O7P + Diphosphate  (cytosol)
   Genes: apt [KPN_00451]

17. Purine-nucleoside phosphorylase (Adenosine), EC 2.4.2.1
   Adenosine + Phosphate ⇌ Adenine + Alpha-D-Ribose 1-phosphate  (cytosol)
   Genes: deoD [KPN_04840]

18. Purine-nucleoside phosphorylase (Deoxyadenosine), EC 2.4.2.1
   Deoxyadenosine + Phosphate ⇌ 2-Deoxy-D-ribose 1-phosphate + Adenine  (cytosol)
   Genes: deoD [KPN_04840]

19. Deoxyuridine phosphorylase, EC 2.4.2.1, 2.4.2.2, 2.4.2.3
   Deoxyuridine + Phosphate ⇌ 2-Deoxy-D-ribose 1-phosphate + Uracil  (cytosol)
   Genes: deoD [KPN_04840] or deoA [KPN_04838]

20. Purine-nucleoside phosphorylase (Deoxyguanosine), EC 2.4.2.1, 2.4.2.4
   Deoxyguanosine + Phosphate ⇌ 2-Deoxy-D-ribose 1-phosphate + Guanine  (cytosol)
   Genes: deoD [KPN_04840]

21. Purine-nucleoside phosphorylase (Deoxyinosine), EC 2.4.2.1, 2.4.2.4
   Deoxyinosine + Phosphate ⇌ 2-Deoxy-D-ribose 1-phosphate + Hypoxanthine  (cytosol)
   Genes: deoD [KPN_04840]

22. Thymidine phosphorylase, EC 2.4.2.2, 2.4.2.4
   Phosphate + Thymidine C10H14N2O5 ⇌ 2-Deoxy-D-ribose 1-phosphate + Thymine C5H6N2O2  (cytosol)
   Genes: deoA [KPN_04838]

23. Hypoxanthine phosphoribosyltransferase (Hypoxanthine), EC 2.4.2.8
   Hypoxanthine + 5-Phospho-alpha-D-ribose 1-diphosphate → IMP C10H11N4O8P + Diphosphate  (cytosol)
   Genes: gpt [KPN_00250] or hpt [KPN_00133]

24. 5'-nucleotidase (IMP), EC 3.1.3.5, 3.1.3.99
   H2O + IMP C10H11N4O8P → Inosine + Phosphate  (cytosol)
   Genes: surE [KPN_03106]

25. Inosine hydrolase, EC 3.2.2.1, 3.2.2.2, 3.2.2.8
   H2O + Inosine → Hypoxanthine + D-Ribose  (cytosol)
   Genes: rihC [KPN_00025]

26. Purine-nucleoside phosphorylase (Inosine), EC 2.4.2.1, 2.4.2.15
   Inosine + Phosphate ⇌ Hypoxanthine + Alpha-D-Ribose 1-phosphate  (cytosol)
   Genes: deoD [KPN_04840]

27. Purine-nucleoside phosphorylase (Guanosine), EC 2.4.2.1, 2.4.2.15
   Guanosine + Phosphate ⇌ Guanine + Alpha-D-Ribose 1-phosphate  (cytosol)
   Genes: deoD [KPN_04840]

28. Guanine deaminase, EC 3.5.4.3
   Guanine + H2O + H+ → Ammonium + Xanthine  (cytosol)
   Genes: KPN_01791

29. Xanthine phosphoribosyltransferase, EC 2.4.2.22, 2.4.2.8
   5-Phospho-alpha-D-ribose 1-diphosphate + Xanthine → Diphosphate + Xanthosine 5'-phosphate  (cytosol)
   Genes: gpt [KPN_00250]

30. 5'-nucleotidase (XMP), EC 3.1.3.5
   H2O + Xanthosine 5'-phosphate → Phosphate + Xanthosine  (cytosol)
   Genes: surE [KPN_03106]

31. Xanthosine hydrolase, EC 3.2.2.1
   H2O + Xanthosine → D-Ribose + Xanthine  (cytosol)
   Genes: rihC [KPN_00025]

32. Guanine phosphoribosyltransferase, EC 2.4.2.22, 2.4.2.7, 2.4.2.8
   Guanine + 5-Phospho-alpha-D-ribose 1-diphosphate → GMP C10H12N5O8P + Diphosphate  (cytosol)
   Genes: hpt [KPN_00133] or gpt [KPN_00250]

33. Guanylate kinase (GMP:ATP), EC 2.7.4.8
   ATP C10H12N5O13P3 + GMP C10H12N5O8P ⇌ ADP C10H12N5O10P2 + GDP C10H12N5O11P2  (cytosol)
   Genes: gmk [KPN_03996]

34. 5'-nucleotidase (GMP), EC 3.1.3.5
   GMP C10H12N5O8P + H2O → Guanosine + Phosphate  (cytosol)
   Genes: surE [KPN_03106]

35. Guanosine kinase, EC 2.7.1.73
   ATP C10H12N5O13P3 + Guanosine → ADP C10H12N5O10P2 + GMP C10H12N5O8P + H+  (cytosol)
   Genes: gsk [KPN_00458]

36. Pyrimidine-nucleoside phosphorylase (uracil), EC 2.4.2.2, 2.4.2.3
   Phosphate + Uridine ⇌ Alpha-D-Ribose 1-phosphate + Uracil  (cytosol)
   Genes: udp [KPN_04327]

37. Uracil phosphoribosyltransferase, EC 2.4.2.9
   5-Phospho-alpha-D-ribose 1-diphosphate + Uracil → Diphosphate + UMP C9H11N2O9P  (cytosol)
   Genes: upp [KPN_02821]

38. 5'-nucleotidase (UMP), EC 3.1.3.5
   H2O + UMP C9H11N2O9P → Phosphate + Uridine  (cytosol)
   Genes: yjjG [KPN_04830] or surE [KPN_03106]

39. Uridine kinase (GTP:Uridine), EC 2.7.1.48
   GTP C10H12N5O14P3 + Uridine → GDP C10H12N5O11P2 + H+ + UMP C9H11N2O9P  (cytosol)
   Genes: udk [KPN_02519]

40. UMP kinase, EC 2.7.4.14, 2.7.4.22, 2.7.4.4
   ATP C10H12N5O13P3 + UMP C9H11N2O9P ⇌ ADP C10H12N5O10P2 + UDP C9H11N2O12P2  (cytosol)
   Genes: cmk [KPN_00937] or pyrH [KPN_00184]

41. Nucleoside-diphosphate kinase (ATP:UDP), EC 2.7.4.6
   ATP C10H12N5O13P3 + UDP C9H11N2O12P2 ⇌ ADP C10H12N5O10P2 + UTP C9H11N2O15P3  (cytosol)
   Genes: adk [KPN_00456] or ndk [KPN_02848]

42. Nucleoside triphosphate pyrophosphorylase (utp), EC 3.6.1.8, 3.6.1.9
   H2O + UTP C9H11N2O15P3 → H+ + Diphosphate + UMP C9H11N2O9P  (cytosol)
   Genes: mazG [KPN_03125]

43. Ribonucleoside-triphosphate reductase (UTP) (flavodoxin)
   Flavodoxin (reduced) - obsolete + UTP C9H11N2O15P3 → DUTP C9H11N2O14P3 + Flavodoxin (oxidized) - obsolete + H2O  (cytosol)
   Genes: (fldA [KPN_00707] and nrdD [KPN_04646] and fpr [KPN_04002] and nrdG [KPN_04645]) or (nrdD [KPN_04646] and fldB [KPN_03323]) or (nrdD [KPN_04646] and fldA [KPN_00707]) or (fldB [KPN_03323] and nrdD [KPN_04646] and fpr [KPN_04002] and nrdG [KPN_04645])

44. DUTP diphosphatase, EC 3.6.1.-, 3.6.1.23, 3.6.1.9
   DUTP C9H11N2O14P3 + H2O → DUMP C9H11N2O8P + H+ + Diphosphate  (cytosol)
   Genes: yfaO [KPN_02657] or dut [KPN_03980]

45. 5'-nucleotidase (dUMP), EC 3.1.3.5, 3.1.3.89
   DUMP C9H11N2O8P + H2O → Deoxyuridine + Phosphate  (cytosol)
   Genes: surE [KPN_03106] or yjjG [KPN_04830]

46. Deoxyuridine kinase (ATP:Deoxyuridine), EC 2.7.1.145, 2.7.1.21
   ATP C10H12N5O13P3 + Deoxyuridine → ADP C10H12N5O10P2 + DUMP C9H11N2O8P + H+  (cytosol)
   Genes: tdk [KPN_02200]

47. Thymidylate synthase, EC 2.1.1.45
   DUMP C9H11N2O8P + 5,10-Methylenetetrahydrofolate → 7,8-Dihydrofolate + DTMP C10H13N2O8P  (cytosol)
   Genes: thyA [KPN_03236]

48. DTMP kinase, EC 2.7.4.12, 2.7.4.13, 2.7.4.9
   ATP C10H12N5O13P3 + DTMP C10H13N2O8P ⇌ ADP C10H12N5O10P2 + DTDP C10H13N2O11P2  (cytosol)
   Genes: tmk [KPN_01096]

49. Nucleoside-diphosphate kinase (ATP:dTDP), EC 2.7.4.6
   ATP C10H12N5O13P3 + DTDP C10H13N2O11P2 ⇌ ADP C10H12N5O10P2 + DTTP C10H13N2O14P3  (cytosol)
   Genes: adk [KPN_00456] or ndk [KPN_02848]

50. Nucleoside triphosphate pyrophosphorylase (dttp), EC 3.6.1.19, 3.6.1.9
   DTTP C10H13N2O14P3 + H2O → DTMP C10H13N2O8P + H+ + Diphosphate  (cytosol)
   Genes: yfaO [KPN_02657] or mazG [KPN_03125]

51. 5'-nucleotidase (dTMP), EC 3.1.3.35, 3.1.3.5, 3.1.3.89
   DTMP C10H13N2O8P + H2O → Phosphate + Thymidine C10H14N2O5  (cytosol)
   Genes: surE [KPN_03106] or yjjG [KPN_04830]

52. Thymidine kinase (ATP:thymidine), EC 2.7.1.145, 2.7.1.21
   ATP C10H12N5O13P3 + Thymidine C10H14N2O5 → ADP C10H12N5O10P2 + DTMP C10H13N2O8P + H+  (cytosol)
   Genes: tdk [KPN_02200]

53. Uridylate kinase (dUMP), EC 2.7.4.13, 2.7.4.4, 2.7.4.9
   ATP C10H12N5O13P3 + DUMP C9H11N2O8P ⇌ ADP C10H12N5O10P2 + DUDP C9H11N2O11P2  (cytosol)
   Genes: pyrH [KPN_00184]

54. Nucleoside-diphosphate kinase (ATP:dUDP), EC 2.7.4.6
   ATP C10H12N5O13P3 + DUDP C9H11N2O11P2 ⇌ ADP C10H12N5O10P2 + DUTP C9H11N2O14P3  (cytosol)
   Genes: adk [KPN_00456] or ndk [KPN_02848]

55. Ribonucleoside-diphosphate reductase (UDP), EC 1.17.4.1
   Reduced thioredoxin + UDP C9H11N2O12P2 → DUDP C9H11N2O11P2 + H2O + Oxidized thioredoxin  (cytosol)
   Genes: (nrdA [KPN_02642] and trxA [KPN_04282] and nrdB [KPN_02643]) or (nrdA [KPN_02642] and nrdB [KPN_02643] and trxC [KPN_02905])

56. Ribonucleoside-diphosphate reductase (UDP) (glutaredoxin)
   Glutaredoxin (reduced) + UDP C9H11N2O12P2 → DUDP C9H11N2O11P2 + Glutaredoxin (oxidized) + H2O  (cytosol)
   Genes: (nrdF [KPN_03007] and nrdE [KPN_03006] and grxC [KPN_03954]) or (nrdE [KPN_03006] and nrdF [KPN_03007] and grxA [KPN_00880]) or (nrdE [KPN_03006] and nrdF [KPN_03007] and ydhD [KPN_01992])

57. Insosine kinase, EC 2.7.1.73
   ATP C10H12N5O13P3 + Inosine → ADP C10H12N5O10P2 + H+ + IMP C10H11N4O8P  (cytosol)
   Genes: gsk [KPN_00458]

58. Ap4A hydrolase, EC 3.6.1.41
   P1,P4-Bis(5'-adenosyl) tetraphosphate + H2O → 2 ADP C10H12N5O10P2 + 2 H+  (cytosol)
   Genes: apaH [KPN_00046]

59. Ap5A hydrolase, EC 3.6.1.61
   P1,P5-Bis(5'-adenosyl) pentaphosphate + H2O → ADP C10H12N5O10P2 + ATP C10H12N5O13P3 + 2 H+  (cytosol)
   Genes: apaH [KPN_00046]

60. Cytosine deaminase, EC 3.5.4.1
   Cytosine + H2O + H+ → Ammonium + Uracil  (cytosol)
   Genes: codA [KPN_03751] or KPN_00632

61. Gp4G hydrolase
   P1,P4-Bis(5'-guanosyl) tetraphosphate + H2O → 2 GDP C10H12N5O11P2 + 2 H+  (cytosol)
   Genes: apaH [KPN_00046]

62. Nucleoside-diphosphate kinase (ATP:GDP), EC 2.7.4.6
   ATP C10H12N5O13P3 + GDP C10H12N5O11P2 ⇌ ADP C10H12N5O10P2 + GTP C10H12N5O14P3  (cytosol)
   Genes: ndk [KPN_02848] or adk [KPN_00456]

63. Nicotinate-nucleotide adenylyltransferase, EC 2.7.7.1, 2.7.7.18
   ATP C10H12N5O13P3 + H+ + Nicotinate D-ribonucleotide ⇌ Deamino-NAD+ + Diphosphate  (cytosol)
   Genes: nadD [KPN_00671]

64. 5'-nucleotidase (XMP), EC 3.1.3.5
   H2O + Xanthosine 5'-phosphate → Phosphate + Xanthosine  (periplasm)
   Genes: aphA [KPN_04442] or ushA [KPN_00461]

65. 5'-nucleotidase (IMP), EC 3.1.3.5, 3.1.3.99
   H2O + IMP C10H11N4O8P → Inosine + Phosphate  (periplasm)
   Genes: aphA [KPN_04442] or ushA [KPN_00461]

66. 5'-nucleotidase (dIMP) (periplasm)
   DIMP C10H12N4O7P + H2O → Deoxyinosine + Phosphate  (periplasm)
   Genes: aphA [KPN_04442] or ushA [KPN_00461]

67. 5'-nucleotidase (dUMP), EC 3.1.3.5, 3.1.3.89
   DUMP C9H11N2O8P + H2O → Deoxyuridine + Phosphate  (periplasm)
   Genes: aphA [KPN_04442] or ushA [KPN_00461]

68. 5'-nucleotidase (UMP), EC 3.1.3.5
   H2O + UMP C9H11N2O9P → Phosphate + Uridine  (periplasm)
   Genes: aphA [KPN_04442] or ushA [KPN_00461]

69. 5'-nucleotidase (dCMP), EC 3.1.3.5, 3.1.3.89
   DCMP C9H12N3O7P + H2O → Deoxycytidine + Phosphate  (periplasm)
   Genes: ushA [KPN_00461] or aphA [KPN_04442]

70. 5'-nucleotidase (CMP), EC 3.1.3.5, 3.1.3.91
   CMP C9H12N3O8P + H2O → Cytidine + Phosphate  (periplasm)
   Genes: ushA [KPN_00461] or aphA [KPN_04442]

71. 5'-nucleotidase (dTMP), EC 3.1.3.35, 3.1.3.5, 3.1.3.89
   DTMP C10H13N2O8P + H2O → Phosphate + Thymidine C10H14N2O5  (periplasm)
   Genes: ushA [KPN_00461] or aphA [KPN_04442]

72. 5'-nucleotidase (dAMP), EC 3.1.3.5, 3.1.3.89
   DAMP C10H12N5O6P + H2O → Deoxyadenosine + Phosphate  (periplasm)
   Genes: ushA [KPN_00461] or aphA [KPN_04442]

73. 5'-nucleotidase (AMP), EC 3.1.3.5
   AMP C10H12N5O7P + H2O → Adenosine + Phosphate  (cytosol)
   Genes: surE [KPN_03106]

74. Adenosine deaminase, EC 3.5.4.4
   Adenosine + H2O + H+ → Inosine + Ammonium  (cytosol)
   Genes: add [KPN_01958]

75. Adenosine kinase, EC 2.7.1.20, 2.7.1.74
   Adenosine + ATP C10H12N5O13P3 → ADP C10H12N5O10P2 + AMP C10H12N5O7P + H+  (cytosol)
   Genes: adk [KPN_00456]

76. 5'-nucleotidase (AMP), EC 3.1.3.5
   AMP C10H12N5O7P + H2O → Adenosine + Phosphate  (periplasm)
   Genes: ushA [KPN_00461] or aphA [KPN_04442]

77. 5'-nucleotidase (dGMP), EC 3.1.3.5, 3.1.3.89
   DGMP C10H12N5O7P + H2O → Deoxyguanosine + Phosphate  (periplasm)
   Genes: aphA [KPN_04442] or ushA [KPN_00461]

78. 5'-nucleotidase (GMP), EC 3.1.3.5
   GMP C10H12N5O8P + H2O → Guanosine + Phosphate  (periplasm)
   Genes: ushA [KPN_00461] or aphA [KPN_04442]

79. Nucleoside-triphosphatase (ITP), EC 3.6.1, 3.6.1.5
   H2O + ITP C10H11N4O14P3 → H+ + IDP C10H11N4O11P2 + Phosphate  (cytosol)
   Genes: yjjX [KPN_04849] or yjeQ [KPN_04558]

80. Nucleoside-triphosphatase (dITP)
   DITP(4-) + H2O → DIDP; 2'-deoxyinosine-5'-diphosphate(3-) + H+ + Phosphate  (cytosol)
   Genes: yjjX [KPN_04849]

81. Nucleoside-triphosphatase (XTP), EC 3.6.1
   H2O + XTP → H+ + Phosphate + XDP  (cytosol)
   Genes: yjjX [KPN_04849]

82. Nucleoside-triphosphatase (GTP), EC 3.6.1.15, 3.6.1.5, 3.6.5.1
   GTP C10H12N5O14P3 + H2O → GDP C10H12N5O11P2 + H+ + Phosphate  (cytosol)
   Genes: yjeQ [KPN_04558]

83. Nucleoside triphosphate pyrophosphorylase (ditp), EC 3.6.1.-, 3.6.1.66
   DITP(4-) + H2O → DIMP C10H12N4O7P + H+ + Diphosphate  (cytosol)
   Genes: yggV [KPN_03388]

84. 5'-nucleotidase (dIMP)
   DIMP C10H12N4O7P + H2O → Deoxyinosine + Phosphate  (cytosol)
   Genes: surE [KPN_03106]

85. Nucleoside triphosphate pyrophosphorylase (xtp), EC 3.6.1.-, 3.6.1.66
   H2O + XTP → H+ + Diphosphate + Xanthosine 5'-phosphate  (cytosol)
   Genes: yggV [KPN_03388]

86. Nucleoside triphosphate pyrophosphorylase (gtp), EC 3.6.1.-, 3.6.1.8, 3.6.1.9
   GTP C10H12N5O14P3 + H2O → GMP C10H12N5O8P + H+ + Diphosphate  (cytosol)
   Genes: mazG [KPN_03125] or mutT [KPN_00103]

87. Nucleoside triphosphate pyrophosphorylase (atp), EC 3.6.1.8, 3.6.1.9
   ATP C10H12N5O13P3 + H2O → AMP C10H12N5O7P + H+ + Diphosphate  (cytosol)
   Genes: mazG [KPN_03125]

88. Nucleoside triphosphate pyrophosphorylase (itp), EC 3.6.1.-, 3.6.1.8, 3.6.1.9
   H2O + ITP C10H11N4O14P3 → H+ + IMP C10H11N4O8P + Diphosphate  (cytosol)
   Genes: yggV [KPN_03388]

89. Nucleoside triphosphate tripolyhydrolase
   GTP C10H12N5O14P3 + H2O → Guanosine + Inorganic triphosphate  (cytosol)
   Genes: dgt [KPN_00175]

90. Ribonucleoside-diphosphate reductase (ADP), EC 1.17.4.1
   ADP C10H12N5O10P2 + Reduced thioredoxin → DADP C10H12N5O9P2 + H2O + Oxidized thioredoxin  (cytosol)
   Genes: (nrdA [KPN_02642] and trxA [KPN_04282] and nrdB [KPN_02643]) or (nrdA [KPN_02642] and nrdB [KPN_02643] and trxC [KPN_02905])

91. Deoxyadenylate kinase, EC 2.7.4.11, 2.7.4.13, 2.7.4.3
   ATP C10H12N5O13P3 + DAMP C10H12N5O6P ⇌ ADP C10H12N5O10P2 + DADP C10H12N5O9P2  (cytosol)
   Genes: adk [KPN_00456]

92. Nucleoside-diphosphate kinase (ATP:dADP), EC 2.7.4.6
   ATP C10H12N5O13P3 + DADP C10H12N5O9P2 ⇌ ADP C10H12N5O10P2 + DATP C10H12N5O12P3  (cytosol)
   Genes: ndk [KPN_02848] or adk [KPN_00456]

93. Nucleoside triphosphate pyrophosphorylase (datp), EC 3.6.1.19, 3.6.1.9
   DATP C10H12N5O12P3 + H2O → DAMP C10H12N5O6P + H+ + Diphosphate  (cytosol)
   Genes: ntpA [KPN_02379] or mazG [KPN_03125]

94. 5'-nucleotidase (dAMP), EC 3.1.3.5, 3.1.3.89
   DAMP C10H12N5O6P + H2O → Deoxyadenosine + Phosphate  (cytosol)
   Genes: surE [KPN_03106]

95. Deoxyadenosine deaminase, EC 3.5.4.4
   Deoxyadenosine + H2O + H+ → Deoxyinosine + Ammonium  (cytosol)
   Genes: add [KPN_01958]

96. Ribonucleoside-diphosphate reductase (ADP) (glutaredoxin)
   ADP C10H12N5O10P2 + Glutaredoxin (reduced) → DADP C10H12N5O9P2 + Glutaredoxin (oxidized) + H2O  (cytosol)
   Genes: (nrdF [KPN_03007] and nrdE [KPN_03006] and grxA [KPN_00880]) or (nrdE [KPN_03006] and nrdF [KPN_03007] and ydhD [KPN_01992]) or (nrdE [KPN_03006] and nrdF [KPN_03007] and grxC [KPN_03954])

97. Ribonucleoside-diphosphate reductase (GDP), EC 1.17.4.1
   GDP C10H12N5O11P2 + Reduced thioredoxin → DGDP C10H12N5O10P2 + H2O + Oxidized thioredoxin  (cytosol)
   Genes: (nrdA [KPN_02642] and nrdB [KPN_02643] and trxC [KPN_02905]) or (nrdA [KPN_02642] and trxA [KPN_04282] and nrdB [KPN_02643])

98. Deoxyguanylate kinase (dGMP:ATP), EC 2.7.4.12, 2.7.4.13, 2.7.4.8
   ATP C10H12N5O13P3 + DGMP C10H12N5O7P ⇌ ADP C10H12N5O10P2 + DGDP C10H12N5O10P2  (cytosol)
   Genes: gmk [KPN_03996]

99. Nucleoside-diphosphate kinase (ATP:dGDP), EC 2.7.4.6
   ATP C10H12N5O13P3 + DGDP C10H12N5O10P2 ⇌ ADP C10H12N5O10P2 + DGTP C10H12N5O13P3  (cytosol)
   Genes: adk [KPN_00456] or ndk [KPN_02848]

100. Nucleoside triphosphate pyrophosphorylase (dgtp), EC 3.6.1.-, 3.6.1.19, 3.6.1.9
   DGTP C10H12N5O13P3 + H2O → DGMP C10H12N5O7P + H+ + Diphosphate  (cytosol)
   Genes: mazG [KPN_03125] or mutT [KPN_00103]

101. 5'-nucleotidase (dGMP), EC 3.1.3.5, 3.1.3.89
   DGMP C10H12N5O7P + H2O → Deoxyguanosine + Phosphate  (cytosol)
   Genes: surE [KPN_03106]

102. Nucleoside triphosphate tripolyhydrolase, EC 3.1.5.1
   DGTP C10H12N5O13P3 + H2O → Deoxyguanosine + Inorganic triphosphate  (cytosol)
   Genes: dgt [KPN_00175]

103. Ribonucleoside-diphosphate reductase (GDP) (glutaredoxin)
   GDP C10H12N5O11P2 + Glutaredoxin (reduced) → DGDP C10H12N5O10P2 + Glutaredoxin (oxidized) + H2O  (cytosol)
   Genes: (nrdE [KPN_03006] and nrdF [KPN_03007] and grxA [KPN_00880]) or (nrdF [KPN_03007] and nrdE [KPN_03006] and ydhD [KPN_01992]) or (nrdE [KPN_03006] and nrdF [KPN_03007] and grxC [KPN_03954])

104. Ribonucleoside-triphosphate reductase (ATP) (flavodoxin)
   ATP C10H12N5O13P3 + Flavodoxin (reduced) - obsolete → DATP C10H12N5O12P3 + Flavodoxin (oxidized) - obsolete + H2O  (cytosol)
   Genes: (fldA [KPN_00707] and nrdD [KPN_04646] and fpr [KPN_04002] and nrdG [KPN_04645]) or (fldB [KPN_03323] and nrdD [KPN_04646] and fpr [KPN_04002] and nrdG [KPN_04645]) or (nrdD [KPN_04646] and fldB [KPN_03323]) or (nrdD [KPN_04646] and fldA [KPN_00707])

105. Ribonucleoside-triphosphate reductase (GTP) (flavodoxin)
   Flavodoxin (reduced) - obsolete + GTP C10H12N5O14P3 → DGTP C10H12N5O13P3 + Flavodoxin (oxidized) - obsolete + H2O  (cytosol)
   Genes: (fldA [KPN_00707] and nrdD [KPN_04646] and fpr [KPN_04002] and nrdG [KPN_04645]) or (nrdD [KPN_04646] and fldB [KPN_03323]) or (nrdD [KPN_04646] and fldA [KPN_00707]) or (fldB [KPN_03323] and nrdD [KPN_04646] and fpr [KPN_04002] and nrdG [KPN_04645])

106. Cytidine deaminase, EC 3.5.4.5
   Cytidine + H2O + H+ → Ammonium + Uridine  (cytosol)
   Genes: cdd [KPN_02584]

107. Cytidine kinase (GTP), EC 2.7.1.213, 2.7.1.48
   Cytidine + GTP C10H12N5O14P3 → CMP C9H12N3O8P + GDP C10H12N5O11P2 + H+  (cytosol)
   Genes: udk [KPN_02519]

108. Cytidylate kinase (CMP), EC 2.7.4.14, 2.7.4.25
   ATP C10H12N5O13P3 + CMP C9H12N3O8P ⇌ ADP C10H12N5O10P2 + CDP C9H12N3O11P2  (cytosol)
   Genes: cmk [KPN_00937]

109. Nucleoside-diphosphate kinase (ATP:CDP), EC 2.7.4.6
   ATP C10H12N5O13P3 + CDP C9H12N3O11P2 ⇌ ADP C10H12N5O10P2 + CTP C9H12N3O14P3  (cytosol)
   Genes: ndk [KPN_02848] or adk [KPN_00456]

110. Nucleoside-triphosphatase (CTP), EC 3.6.1.15, 3.6.1.5
   CTP C9H12N3O14P3 + H2O → CDP C9H12N3O11P2 + H+ + Phosphate  (cytosol)
   Genes: yjeQ [KPN_04558]

111. Ribonucleoside-diphosphate reductase (CDP), EC 1.17.4.1
   CDP C9H12N3O11P2 + Reduced thioredoxin → DCDP C9H12N3O10P2 + H2O + Oxidized thioredoxin  (cytosol)
   Genes: (nrdA [KPN_02642] and nrdB [KPN_02643] and trxC [KPN_02905]) or (nrdA [KPN_02642] and trxA [KPN_04282] and nrdB [KPN_02643])

112. Cytidylate kinase (dCMP), EC 2.7.4.13, 2.7.4.14, 2.7.4.25
   ATP C10H12N5O13P3 + DCMP C9H12N3O7P ⇌ ADP C10H12N5O10P2 + DCDP C9H12N3O10P2  (cytosol)
   Genes: cmk [KPN_00937]

113. Nucleoside-diphosphate kinase (ATP:dCDP), EC 2.7.4.6
   ATP C10H12N5O13P3 + DCDP C9H12N3O10P2 ⇌ ADP C10H12N5O10P2 + DCTP C9H12N3O13P3  (cytosol)
   Genes: ndk [KPN_02848] or adk [KPN_00456]

114. DCTP deaminase, EC 3.5.4.13
   DCTP C9H12N3O13P3 + H2O + H+ → DUTP C9H11N2O14P3 + Ammonium  (cytosol)
   Genes: dcd [KPN_02518]

115. Nucleoside triphosphate pyrophosphorylase (dctp), EC 3.6.1.12, 3.6.1.65, 3.6.1.9
   DCTP C9H12N3O13P3 + H2O → DCMP C9H12N3O7P + H+ + Diphosphate  (cytosol)
   Genes: mazG [KPN_03125] or nudG [KPN_01211] or yfaO [KPN_02657]

116. 5'-nucleotidase (dCMP), EC 3.1.3.5, 3.1.3.89
   DCMP C9H12N3O7P + H2O → Deoxycytidine + Phosphate  (cytosol)
   Genes: surE [KPN_03106]

117. Deoxycytidine deaminase, EC 3.5.4.5
   Deoxycytidine + H2O + H+ → Deoxyuridine + Ammonium  (cytosol)
   Genes: cdd [KPN_02584]

118. Ribonucleoside-diphosphate reductase (CDP) (glutaredoxin)
   CDP C9H12N3O11P2 + Glutaredoxin (reduced) → DCDP C9H12N3O10P2 + Glutaredoxin (oxidized) + H2O  (cytosol)
   Genes: (nrdE [KPN_03006] and nrdF [KPN_03007] and grxC [KPN_03954]) or (nrdE [KPN_03006] and nrdF [KPN_03007] and grxA [KPN_00880]) or (nrdE [KPN_03006] and ydhD [KPN_01992] and nrdF [KPN_03007])

119. Nucleoside triphosphate pyrophosphorylase (ctp), EC 3.6.1.65, 3.6.1.8, 3.6.1.9
   CTP C9H12N3O14P3 + H2O → CMP C9H12N3O8P + H+ + Diphosphate  (cytosol)
   Genes: mazG [KPN_03125] or nudG [KPN_01211]

120. 5'-nucleotidase (CMP), EC 3.1.3.5, 3.1.3.91
   CMP C9H12N3O8P + H2O → Cytidine + Phosphate  (cytosol)
   Genes: surE [KPN_03106]

121. Ribonucleoside-triphosphate reductase (CTP) (flavodoxin)
   CTP C9H12N3O14P3 + Flavodoxin (reduced) - obsolete → DCTP C9H12N3O13P3 + Flavodoxin (oxidized) - obsolete + H2O  (cytosol)
   Genes: (nrdD [KPN_04646] and fldB [KPN_03323]) or (fldA [KPN_00707] and nrdD [KPN_04646] and fpr [KPN_04002] and nrdG [KPN_04645]) or (fldB [KPN_03323] and nrdD [KPN_04646] and fpr [KPN_04002] and nrdG [KPN_04645]) or (nrdD [KPN_04646] and fldA [KPN_00707])

Genes: cpdB, add, adk, cyaA, yrfE, apt, amn, apaH, codA, KPN_00632, cdd, udk, cmk, dcd, gmk, tmk, tdk, deoD, deoA, yfaO, dut, gsk, KPN_01791, hpt, gpt, rihC, ndk, nadD, surE, yjjG, aphA, ushA, yjjX, yjeQ, mazG, mutT, yggV, nudG, ntpA, dgt, KPN_02455, udp, nrdA, trxA, nrdB, trxC, nrdF, nrdE, grxA, ydhD, grxC, fldA, nrdD, fpr, nrdG, fldB, thyA, pyrH, upp

Subsystem: Nucleotide Salvage Pathway